Cardiolipin Biosynthesis CL(18:1(11Z)/18:0/22:5(4Z,7Z,10Z,13Z,16Z)/18:1(11Z)) (SMP0093996, PW095017)

Organism: Rattus norvegicus
Category: Metabolite Pathway / Metabolic

Description
Cardiolipin (CL) is an important component of the inner mitochondrial membrane where it constitutes about 20% of the total lipid composition. It is essential for the optimal function of numerous enzymes that are involved in mitochondrial energy metabolism (Wikipedia). Cardiolipin biosynthesis occurs mainly in the mitochondria, but there also exists an alternative synthesis route for CDP-diacylglycerol that takes place in the endoplasmic reticulum. This second route may supplement this pathway. All membrane-localized enzymes are coloured dark green in the image. First, dihydroxyacetone phosphate (or glycerone phosphate) from glycolysis is used by the cytosolic enzyme glycerol-3-phosphate dehydrogenase [NAD(+)] to synthesize sn-glycerol 3-phosphate. Second, the mitochondrial outer membrane enzyme glycerol-3-phosphate acyltransferase esterifies an acyl-group to the sn-1 position of sn-glycerol 3-phosphate to form 1-acyl-sn-glycerol 3-phosphate (lysophosphatidic acid or LPA). Third, the enzyme 1-acyl-sn-glycerol-3-phosphate acyltransferase converts LPA into phosphatidic acid (PA or 1,2-diacyl-sn-glycerol 3-phosphate) by esterifying an acyl-group to the sn-2 position of the glycerol backbone. PA is then transferred to the inner mitochondrial membrane to continue cardiolipin synthesis. Fourth, magnesium-dependent phosphatidate cytidylyltransferase catalyzes the conversion of PA into CDP-diacylglycerol. Fifth, CDP-diacylglycerol--glycerol-3-phosphate 3-phosphatidyltransferase synthesizes phosphatidylglycerophosphate (PGP). Sixth, phosphatidylglycerophosphatase and protein-tyrosine phosphatase dephosphorylates PGP to form phosphatidylglycerol (PG). Last, cardiolipin synthase catalyzes the synthesis of cardiolipin by transferring a phosphatidyl group from a second CDP-diacylglycerol to PG. It requires a divalent metal cation cofactor.

Reactions and transport
1. NADH + Dihydroxyacetone phosphate + Hydrogen Ion => NAD + Glycerol 3-phosphate; catalyst: Glycerol-3-phosphate dehydrogenase [NAD(+)], cytoplasmic (Gpd1l)
2. Glycerol 3-phosphate + cis-Vaccenoyl-CoA => Coenzyme A + LPA(18:1(11Z)/0:0); catalyst: Glycerol-3-phosphate acyltransferase 2, mitochondrial (Gpat2)
3. Stearoyl-CoA + LPA(18:1(11Z)/0:0) => Coenzyme A + PA(18:1(11Z)/18:0); catalyst: 1-acylglycerol-3-phosphate O-acyltransferase 1
4. Transport: PA(18:1(11Z)/18:0) [Mitochondrial Outer Membrane] => PA(18:1(11Z)/18:0) [Mitochondrial Inner Membrane]
5. Cytidine triphosphate + PA(18:1(11Z)/18:0) => CDP-DG(18:1(11Z)/18:0) + Pyrophosphate; catalyst: Phosphatidate cytidylyltransferase (Cds2); EC 2.7.7.41
6. CDP-DG(18:1(11Z)/18:0) + Glycerol 3-phosphate => Cytidine monophosphate + PGP(18:1(11Z)/18:0); catalyst: CDP-diacylglycerol--glycerol-3-phosphate 3-phosphatidyltransferase (Pgs1); EC 2.7.8.5
7. Water + PGP(18:1(11Z)/18:0) => Phosphate + PG(18:1(11Z)/18:0); catalyst: Phosphatidylglycerophosphatase and protein-tyrosine phosphatase 1 (Ptpmt1)
8. CDP-DG(22:5(4Z,7Z,10Z,13Z,16Z)/18:1(11Z)) + PG(18:1(11Z)/18:0) => Cytidine monophosphate + CL(18:1(11Z)/18:0/22:5(4Z,7Z,10Z,13Z,16Z)/18:1(11Z)); catalyst: Cardiolipin synthase (CMP-forming) (Crls1)

Linked pathways
Glycolysis via Dihydroxyacetone phosphate

Proteins
Phosphatidate cytidylyltransferase (Cds2, G3V8W2); Phosphatidylglycerophosphatase and protein-tyrosine phosphatase 1 (Ptpmt1, G3V7B6); CDP-diacylglycerol--glycerol-3-phosphate 3-phosphatidyltransferase (Pgs1, D4A5W8); Cardiolipin synthase (CMP-forming) (Crls1, Q5U2V5); Glycerol-3-phosphate dehydrogenase [NAD(+)] (Gpd1l, D3ZAP9); Glycerol-3-phosphate acyltransferase 2, mitochondrial (Gpat2, D3ZI76); 1-acylglycerol-3-phosphate O-acyltransferase 1

Metabolites
CDP-DG(18:1(11Z)/18:0); CDP-DG(22:5(4Z,7Z,10Z,13Z,16Z)/18:1(11Z)); CL(18:1(11Z)/18:0/22:5(4Z,7Z,10Z,13Z,16Z)/18:1(11Z)); Coenzyme A; Cytidine monophosphate; Cytidine triphosphate; Dihydroxyacetone phosphate; Glycerol 3-phosphate; Hydrogen Ion; LPA(18:1(11Z)/0:0); NAD; NADH; PA(18:1(11Z)/18:0); PG(18:1(11Z)/18:0); PGP(18:1(11Z)/18:0); Phosphate; Pyrophosphate; Stearoyl-CoA; Water; cis-Vaccenoyl-CoA

References
PMID 15057822, PMID 22673903, PMID 15489334, PMID 15632090